Peptidoglycan Metabolism in Eubacterium ventriosum ATCC 27560
Subsystem of Eubacterium ventriosum ATCC 27560 (cgj-tang/MAMBO_MCMC_run), a genome-scale metabolic model of Eubacterium ventriosum ATCC 27560. It holds 4 reactions and 3 genes.
The model file names no subsystems; reactions are grouped by the subsystem or pathway that their identifiers have in BiGG, VMH, KEGG or MetaCyc, so a group may be only a fragment of its pathway.

1. glutamine synthetase (uaaAgld) (GLNSP1), EC 6.3.1.2
   ATP + Ammonium + Undecaprenyl-diphospho-N-acetylmuramoyl-(N-acetylglucosamine)-L-alanyl-D-glutamyl-L-lysyl-D-alanyl-D-alanine → ADP + H+ + phosphate + Undecaprenyl-diphospho-N-acetylmuramoyl-(N-acetylglucosamine)-L-alanyl-D-glutaminyl-L-lysyl-D-alanyl-D-alanine  (cytosol)
   Genes: 0000000.0.peg.559

2. phospho-N-acetylmuramoyl-pentapeptide-transferase (gamma-glutamate) (PAPPT2), EC 2.7.8.13
   UDP-N-acetylmuramoyl-L-alanyl-gamma-D-glutamyl-L-lysyl-D-alanyl-D-alanine + Undecaprenyl phosphate → Undecaprenyl-diphospho-N-acetylmuramoyl-L-alanyl-gamma-D-glutamyl-L-lysyl-D-alanyl-D-alanine + UMP  (cytosol)
   Genes: 0000000.0.peg.973

3. UDP-N-acetylglucosamine-N-acetylmuramyl-(pentapeptide)pyrophosphoryl-undecaprenol N-acetylglucosamine transferase (UAGPT2), EC 2.4.1.227
   Undecaprenyl-diphospho-N-acetylmuramoyl-L-alanyl-gamma-D-glutamyl-L-lysyl-D-alanyl-D-alanine + UDP-N-acetyl-alpha-D-glucosamine(2-) → H+ + Undecaprenyl-diphospho-N-acetylmuramoyl-(N-acetylglucosamine)-L-alanyl-gamma-D-glutamyl-L-lysyl-D-alanyl-D-alanine + UDP  (cytosol)
   Genes: 0000000.0.peg.1228

4. glutamine synthetase (uaaGgla) (GLNSP2), EC 6.3.1.2
   ATP + Ammonium + Undecaprenyl-diphospho-N-acetylmuramoyl-(N-acetylglucosamine)-L-alanyl-gamma-D-glutamyl-L-lysyl-D-alanyl-D-alanine → ADP + H+ + phosphate + Undecaprenyl-diphospho-N-acetylmuramoyl-(N-acetylglucosamine)-L-alanyl-D-isoglutaminyl-L-lysyl-D-alanyl-D-alanine  (cytosol)
   Genes: 0000000.0.peg.559